GCA_000742135.1 (dienerlab/2026_strain_course): phenylethylamine degradation I
Organism: an organism or community that the file does not name
24 reactions and 19 genes.

1. Tryptamine:oxygen oxidoreductase(deaminating)(flavin-containing) (rxn01564_c0), EC 1.4.3.21, 1.4.3.4
   H2O + O2 + Tryptamine → H2O2 + NH3 + Indoleacetaldehyde  (cytosol)
   Genes: KN046818_1_15 or KN046818_1_1917 or KN046818_1_3917 or KN046818_1_4108

2. Tyramine:oxygen oxidoreductase(deaminating)(flavin-containing) (rxn01715_c0), EC 1.4.3.21, 1.4.3.4
   H2O + O2 + Tyramine → H2O2 + NH3 + 4-Hydroxyphenylacetaldehyde  (cytosol)
   Genes: KN046818_1_15 or KN046818_1_1917 or KN046818_1_3917 or KN046818_1_4108

3. Aminoacetone:oxygen oxidoreductase(deaminating)(flavin-containing) (rxn01833_c0), EC 1.4.3.21, 1.4.3.4
   H2O + O2 + Aminoacetone → H2O2 + NH3 + 2-Oxopropanal  (cytosol)
   Genes: KN046818_1_15 or KN046818_1_1917 or KN046818_1_3917 or KN046818_1_4108

4. 4-[(1R)-2-Amino-1-hydroxyethyl]-1,2-benzenediol:oxygen oxidoreductase(deaminating)(flavin-containing) (rxn01836_c0), EC 1.4.3.21, 1.4.3.4
   H2O + O2 + Arterenol → H2O2 + NH3 + 3,4-Dihydroxymandelaldehyde  (cytosol)
   Genes: KN046818_1_15 or KN046818_1_1917 or KN046818_1_3917 or KN046818_1_4108

5. Phenethylamine:oxygen oxidoreductase (deaminating) (rxn01903_c0), EC 1.4.3.21, 1.4.3.4
   H2O + O2 + Phenethylamine → H2O2 + NH3 + alpha-Tolualdehyde  (cytosol)
   Genes: KN046818_1_15 or KN046818_1_1917 or KN046818_1_3917 or KN046818_1_4108

6. Phenylacetaldehyde:NAD+ oxidoreductase (rxn01840_c0), EC 1.2.1.39
   H2O + NAD + alpha-Tolualdehyde ⇌ H+ + NADH + PACT  (cytosol)
   Genes: KN046818_1_1027 or KN046818_1_1071 or KN046818_1_1491 or KN046818_1_1497 or KN046818_1_1904 or KN046818_1_1952 or KN046818_1_2089 or KN046818_1_2340 or KN046818_1_2345 or KN046818_1_3190 or KN046818_1_3591 or KN046818_1_374 or KN046818_1_389 or KN046818_1_706 or KN046818_1_84

7. 5-Hydroxytryptamine:oxygen oxidoreductase(deaminating)(flavin-containing) (rxn02081_c0), EC 1.4.3.21, 1.4.3.4
   H2O + O2 + Serotonin → H2O2 + NH3 + 5-Hydroxyindoleacetaldehyde  (cytosol)
   Genes: KN046818_1_15 or KN046818_1_1917 or KN046818_1_3917 or KN046818_1_4108

8. 4-[(1R)-1-Hydroxy-2-(methylamino)ethyl]-1,2-benzenediol:oxygen oxidoreductase(deaminating)(flavin-containing) (rxn02087_c0), EC 1.4.3.21, 1.4.3.4
   H2O + O2 + L-Adrenaline → H2O2 + 3,4-Dihydroxymandelaldehyde + Methanamine  (cytosol)
   Genes: KN046818_1_15 or KN046818_1_1917 or KN046818_1_3917 or KN046818_1_4108

9. methylamine:oxygen oxidoreductase (deaminating) (copper-containing) (rxn04140_c0), EC 1.4.3.21, 1.4.3.4
   H2O + O2 + Methanamine → H2O2 + NH3 + Formaldehyde  (cytosol)
   Genes: KN046818_1_1917

10. primary-amine oxidase (rxn02250_c0), EC 1.4.3.21, 1.4.3.4
   H2O + O2 + 1,3-Propanediamine → H2O2 + NH3 + 3-Aminopropanal  (cytosol)
   Genes: KN046818_1_1917

11. N-Acetylputrescine:oxygen oxidoreductase(deaminating)(flavin-containing) (rxn02826_c0), EC 1.4.3.21, 1.4.3.4
   H2O + O2 + N-Acetylputrescine → H2O2 + NH3 + N4-Acetylaminobutanal  (cytosol)
   Genes: KN046818_1_15 or KN046818_1_1917 or KN046818_1_3917 or KN046818_1_4108

12. primary-amine oxidase (rxn02828_c0), EC 1.4.3.21, 1.4.3.4
   O2 + N-Methylputrescine → H2O2 + NH3 + 1-Methylpyrrolinium  (cytosol)
   Genes: KN046818_1_1917

13. 4-(2-Aminoethyl)-1,2-benzenediol:oxygen oxidoreductase(deaminating)(flavin-containing) (rxn02993_c0), EC 1.4.3.21, 1.4.3.4
   H2O + O2 + Dopamine → H2O2 + NH3 + Protocatechuatealdehyde  (cytosol)
   Genes: KN046818_1_15 or KN046818_1_1917 or KN046818_1_3917 or KN046818_1_4108

14. N-Methylhistamine:oxygen oxidoreductase (deaminating) (copper-containing) (rxn03195_c0), EC 1.4.3.21, 1.4.3.4
   H2O + O2 + 3-Methylhistamine → H2O2 + NH3 + Methylimidazoleacetaldehyde  (cytosol)
   Genes: KN046818_1_15 or KN046818_1_1917 or KN046818_1_3917 or KN046818_1_4108

15. 3-Methoxytyramine:oxygen oxidoreductase (deaminating) (copper-containing) (rxn03342_c0), EC 1.4.3.21, 1.4.3.4
   H2O + O2 + 3-Methoxytyramine → H2O2 + NH3 + 3-Methoxy-4-hydroxyphenylacetaldehyde  (cytosol)
   Genes: KN046818_1_15 or KN046818_1_1917 or KN046818_1_3917 or KN046818_1_4108

16. L-Normetanephrine:oxygen oxidoreductase (deaminating) (copper-containing) (rxn03345_c0), EC 1.4.3.21, 1.4.3.4
   H2O + O2 + L-Normetanephrine → H2O2 + NH3 + 3-Methoxy-4-hydroxyphenylglycolaldehyde  (cytosol)
   Genes: KN046818_1_15 or KN046818_1_1917 or KN046818_1_3917 or KN046818_1_4108

17. L-Metanephrine:oxygen oxidoreductase (deaminating) (flavin-containing) (rxn03346_c0), EC 1.4.3.21, 1.4.3.4
   H2O + O2 + L-Metanephrine → H2O2 + Methanamine + 3-Methoxy-4-hydroxyphenylglycolaldehyde  (cytosol)
   Genes: KN046818_1_15 or KN046818_1_1917 or KN046818_1_3917 or KN046818_1_4108

18. 3-Hydroxykynurenamine:oxygen oxidoreductase(deaminating)(flavin-containing) (rxn03358_c0), EC 1.4.3.21, 1.4.3.4
   O2 + 3-Hydroxykynurenamine → H2O2 + NH3 + Quinoline-4,8-diol  (cytosol)
   Genes: KN046818_1_15 or KN046818_1_1917 or KN046818_1_3917 or KN046818_1_4108

19. 5-Hydroxykynurenamine:oxygen oxidoreductase(deaminating)(flavin-containing) (rxn03359_c0), EC 1.4.3.21, 1.4.3.4
   O2 + 5-Hydroxykynurenamine → H2O2 + NH3 + Quinoline-4,6-diol  (cytosol)
   Genes: KN046818_1_15 or KN046818_1_1917 or KN046818_1_3917 or KN046818_1_4108

20. rxn03639 (rxn03639_c0), EC 1.4.3.21, 1.4.3.4
   H2O + O2 + N-Methylputrescine → H2O2 + NH3 + 4-Methylaminobutanal  (cytosol)
   Genes: KN046818_1_1917

21. primary-amine oxidase (rxn04571_c0), EC 1.4.3.21, 1.4.3.4
   H2O + O2 + Cadaverine → H2O2 + NH3 + 5-Aminopentanal  (cytosol)
   Genes: KN046818_1_1917

22. didemethylcitalopram:oxygen oxidoreductase(deaminating)(flavin-containing) (rxn11875_c0), EC 1.4.3.21, 1.4.3.4
   H2O + O2 + Didemethylcitalopram → H2O2 + NH3 + Citalopram aldehyde  (cytosol)
   Genes: KN046818_1_15 or KN046818_1_1917 or KN046818_1_3917 or KN046818_1_4108

23. Citalopram:oxygen oxidoreductase(deaminating)(flavin-containing) (rxn12038_c0), EC 1.4.3.21, 1.4.3.4
   H2O + O2 + Citalopram → H2O2 + Citalopram aldehyde + (CH3)2NH  (cytosol)
   Genes: KN046818_1_15 or KN046818_1_1917 or KN046818_1_3917 or KN046818_1_4108

24. Demethylcitalopram:oxygen oxidoreductase(deaminating)(flavin-containing) (rxn12039_c0), EC 1.4.3.21, 1.4.3.4
   H2O + O2 + Demethylcitalopram → H2O2 + Methanamine + Citalopram aldehyde  (cytosol)
   Genes: KN046818_1_15 or KN046818_1_1917 or KN046818_1_3917 or KN046818_1_4108

Genes: KN046818_1_15, KN046818_1_1917, KN046818_1_3917, KN046818_1_4108, KN046818_1_1027, KN046818_1_1071, KN046818_1_1491, KN046818_1_1497, KN046818_1_1904, KN046818_1_1952, KN046818_1_2089, KN046818_1_2340, KN046818_1_2345, KN046818_1_3190, KN046818_1_3591, KN046818_1_374, KN046818_1_389, KN046818_1_706, KN046818_1_84